AGORA2 Clostridium perfringens str 13: Starch and sucrose metabolism
Organism: Clostridium perfringens str 13
23 reactions and 28 genes.

reaction | equation | compartment | EC | gene rule | PMID
2DOXG6PP: 2-Deoxy-D-glucose 6-phosphate phosphohydrolase | 2-Deoxy-D-glucose 6-phosphate + H2O <-> 2-deoxy-D-glucose + H+ + phosphate | cytosol | 3.1.3.68 | WP_011010963.1 | -
AMALT1: Amylomaltase (maltotriose) | Maltose + maltotriose -> D-glucose + Maltotetraose | cytosol | 2.4.1.25 | CPE_RS12160 | -
MADGBG: beta-glucosidase (methyl-alpha-D-glucoside) | H2O + alpha-Methyl-D-glucoside <-> D-glucose + methanol | cytosol | 3.2.1.21 | CPE_RS11975 | -
MBDGBG: beta-glucosidase | H2O + beta-Methylglucoside <-> D-glucose + methanol | cytosol | 3.2.1.21 | CPE_RS11975 | -
S1FBFRCTSLT: Sucrose:sucrose 1F-beta-D-fructosyltransferase | 2 Sucrose <-> 1F-beta-D-Fructosylsucrose + D-glucose | cytosol | - | CPE_RS06360 or WP_003472768.1 | -
AMALT2: Amylomaltase (maltotetraose) | Maltose + Maltotetraose -> D-glucose + maltopentaose | cytosol | 2.4.1.25 | CPE_RS12160 | -
AMALT3: Amylomaltase (maltopentaose) | Maltose + maltopentaose -> D-glucose + Maltohexaose | cytosol | 2.4.1.25 | CPE_RS12160 | -
AMALT4: Amylomaltase (maltohexaose) | Maltose + Maltohexaose -> D-glucose + maltoheptaose | cytosol | 2.4.1.25 | CPE_RS12160 | -
MLTP3: Maltodextrin phosphorylase (maltoheptaose) | maltoheptaose + phosphate <-> D-Glucose 1-phosphate + Maltohexaose | cytosol | 2.4.1.1 | CPE_RS12155 | -
G16BPS: 3 phospho D glyceroyl phosphate alpha D glucose 1 phosphate 6 phosphotransferase | 3-Phospho-D-glyceroyl phosphate + D-Glucose 1-phosphate <-> 3-Phospho-D-glycerate + Alpha-D-Glucose 1,6-bisphosphate | cytosol | - | CPE_RS02210 or CPE_RS06255 or WP_003457272.1 | -
MLTP1: Maltodextrin phosphorylase (maltopentaose) | maltopentaose + phosphate <-> D-Glucose 1-phosphate + Maltotetraose | cytosol | 2.4.1.1 | CPE_RS12155 | -
MLTP2: Maltodextrin phosphorylase (maltohexaose) | Maltohexaose + phosphate <-> D-Glucose 1-phosphate + maltopentaose | cytosol | 2.4.1.1 | CPE_RS12155 | -
AMY1e: Alpha-Amylase, Extracellular (Strch1 -> Strch2) | 8 H2O + starch, structure 1 (1,6-{7[1,4-Glc], 4[1,4-Glc]}) -> 8 D-glucose + starch, structure 2 (1,6-{2[1,4-Glc], [1,4-Glc]}) | extracellular space | - | - | -
O16G2e: Oligo-1, 6-Glucosidase (Strch2 ->Strch3), Extracellular | H2O + starch, structure 2 (1,6-{2[1,4-Glc], [1,4-Glc]}) -> D-glucose + Maltose | extracellular space | - | - | -
BGLA: 1,4-beta-D-Glucan glucohydrolase | cellobiose + H2O -> 2 D-glucose | cytosol | 3.2.1.21 | CPE_RS11975 | -
FFSD: beta-fructofuranosidase | H2O + Sucrose 6-phosphate -> D-Fructose + D-Glucose 6-phosphate | cytosol | 3.2.1.26 | - | -
GLCS1: glycogen synthase (ADPGlc) | ADP alpha-D-glucoside(2-) -> ADP + Glycogen + H+ | cytosol | 2.4.1.21 | CPE_RS00665 | -
GLCP: glycogen phosphorylase | Glycogen + phosphate -> D-Glucose 1-phosphate | cytosol | - | CPE_RS12155 or (CPE_RS00670 or WP_011009598.1) | -
MALT: Alpha-Glucosidase | H2O + Maltose -> 2 D-glucose | cytosol | 3.2.1.20 | (CPE_RS12165 or WP_011009796.1 or WP_011010751.1 or CPE_RS02490 or WP_011010882.1) or CPE_RS05575 or (WP_011010436.1 or WP_011010753.1 or WP_011010076.1 or CPE_RS10665 or CPE_RS04660) | -
MALT6PH: maltose-6-phosphate hydrolase | H2O + Maltose 6-phosphate -> D-Glucose 6-phosphate + D-glucose | cytosol | 3.2.1.122 | CPE_RS01340 | -
MALTATr: maltose O-acetyltransferase | Acetyl-CoA + Maltose <-> Acetyl-maltose + CoA | cytosol | 2.3.1.79 | CPE_RS13480 | -
TRE6PH: trehalose-6-phosphate hydrolase | H2O + alpha,alpha-Trehalose 6-phosphate -> D-Glucose 6-phosphate + D-glucose | cytosol | 3.2.1.93 | CPE_RS03200 | -
TREH: Alpha, Alpha-Trehalase | H2O + Trehalose -> 2 D-glucose | cytosol | 3.2.1.28 | WP_003467686.1 or CPE_RS01085 | -

Genes: WP_011010963.1, CPE_RS12160, CPE_RS11975, CPE_RS02210, CPE_RS06255, WP_003457272.1, CPE_RS12155, CPE_RS00670, WP_011009598.1, CPE_RS00665, CPE_RS12165, WP_011009796.1, WP_011010751.1, CPE_RS02490, WP_011010882.1, CPE_RS05575, WP_011010436.1, WP_011010753.1, WP_011010076.1, CPE_RS10665, CPE_RS04660, CPE_RS01340, CPE_RS13480, CPE_RS06360, WP_003472768.1, CPE_RS03200, WP_003467686.1, CPE_RS01085